BiGGr 562_52661: Glyoxylate Metabolism
Organism: Escherichia coli (genome 562.52661)
5 reactions and 4 genes.
The model file names no subsystems; reactions are grouped by the subsystem or pathway that their identifiers have in BiGG, VMH, KEGG or MetaCyc, so a group may be only a fragment of its pathway.

1. glycerate kinase, EC 2.7.1.31
   ATP(4-) + D-glycerate => 3-phosphonato-D-glycerate(3-) + ADP(3-) + hydron  (cytosol)
   Genes: MCKCALFO_02320

2. glyoxalate carboligase, EC 4.1.1.47
   2 glyoxylate + hydron => 2-hydroxy-3-oxopropanoate + CO2  (cytosol)
   Genes: MCKCALFO_02326

3. Glycolate dehydrogenase (NAD), EC 1.1.1.26, 1.1.1.29, 1.1.1.79
   glyoxylate + hydron + NADH(2-) => glycolate + NAD(1-)  (cytosol)
   Genes: MCKCALFO_03805 or MCKCALFO_01696

4. Glycolate dehydrogenase (NADP), EC 1.1.1.79
   glyoxylate + hydron + NADPH(4-) => glycolate + NADP(3-)  (cytosol)
   Genes: MCKCALFO_01696 or MCKCALFO_03805

5. Dehydroglycine Hydratase
   dehydroglycinate + H2O + hydron => glyoxylate + ammonium  (cytosol)
   Genes: none (spontaneous)

Genes: MCKCALFO_02326, MCKCALFO_03805, MCKCALFO_01696, MCKCALFO_02320